Streptomycin biosynthesis in Bifidobacterium boum
Subsystem of 78343.0 (lanl/friendlyNets), a genome-scale metabolic model of Bifidobacterium boum. It holds 6 reactions and 8 genes.
The model file names no subsystems; reactions are grouped by the subsystem or pathway that their identifiers have in BiGG, VMH, KEGG or MetaCyc, so a group may be only a fragment of its pathway.

1. dTTP:alpha-D-glucose-1-phosphate thymidylyltransferase (rxn01675_c0), EC 2.7.7.24
   Glucose-1-phosphate + TTP → PPi + dTDPglucose  (cytosol)
   Genes: KFI47756.1

2. dTDPglucose 4,6-hydro-lyase (rxn01997_c0), EC 4.2.1.46
   dTDPglucose → H2O + dTDP-4-oxo-6-deoxy-D-glucose  (cytosol)
   Genes: KFI47758.1 or KFI47726.1 or KFI47799.1 or KFI47871.1

3. dTDP-4-dehydro-6-deoxy-D-glucose 3,5-epimerase (rxn02000_c0), EC 5.1.3.13
   dTDP-4-oxo-6-deoxy-D-glucose ⇌ dTDP-4-oxo-L-rhamnose  (cytosol)
   Genes: KFI47757.1

4. dTDP-6-deoxy-L-mannose:NADP+ 4-oxidoreductase (rxn02003_c0), EC 1.1.1.133
   dTDP-rhamnose + NADP ⇌ NADPH + H+ + dTDP-4-oxo-L-rhamnose  (cytosol)
   Genes: KFI47757.1

5. 1D-myo-inositol-3-phosphate lyase (isomerizing) (rxn05072_c0), EC 5.5.1.4
   D-glucose-6-phosphate ⇌ Inositol 3-phosphate  (cytosol)
   Genes: KFI48771.1

6. 1D-myo-Inositol 3-phosphate phosphohydrolase (rxn00883_c0), EC 3.1.3.25
   Inositol 3-phosphate + H2O → Phosphate + L-Inositol  (cytosol)
   Genes: KFI46165.1

Genes: KFI47757.1, KFI47758.1, KFI47726.1, KFI47799.1, KFI47871.1, KFI47756.1, KFI46165.1, KFI48771.1